AGORA2 Enterococcus faecalis T21: Lysine metabolism
Organism: Enterococcus faecalis T21
7 reactions and 7 genes.

- L-Aspartate 4-semialdehyde + Pyruvate ⇌ 4-hydroxy-tetrahydrodipicolinate + H2O + H+ in the cytosol. 4-hydroxy-tetrahydrodipicolinate synthase, encoded by 1158669.3.1120.peg or 1158669.3.441.peg.
- 4-hydroxy-tetrahydrodipicolinate + H+ + NADH ⇌ H2O + NAD+ + 2,3,4,5-Tetrahydrodipicolinate in the cytosol. 4-hydroxy-tetrahydrodipicolinate reductase, encoded by 1158669.3.1428.peg.
- L-glutamate + H2O + H+ + 2,3,4,5-Tetrahydrodipicolinate → LL-2,6-Diaminoheptanedioate + 2-Oxoglutarate in the cytosol. L,L-diaminopimelate aminotransferase (irreversible), encoded by 1158669.3.1075.peg.
- LL-2,6-Diaminoheptanedioate ⇌ meso-2,6-Diaminoheptanedioate in the cytosol. diaminopimelate epimerase (EC 5.1.1.7), encoded by UMW_RS05465.
- 2-Oxoglutarate + N6-Acetyl-LL-2,6-diaminoheptanedioate ⇌ N Acetyl L 2 amino 6 oxopimelate + L-glutamate in the cytosol. Acetyl-L,L-diaminopimelate aminotransferase (EC 2.6.1.-), encoded by 1158669.3.1076.peg.
- H2O + N6-Acetyl-LL-2,6-diaminoheptanedioate → LL-2,6-Diaminoheptanedioate + Acetate in the cytosol. N-acetyl-L,L-diaminopimelate deacetylase irreversible, encoded by 1158669.3.393_17.peg.
- H+ + L-lysine → 1,5-Diaminopentane + CO2 in the cytosol. lysine decarboxylase (EC 4.1.1.18), no gene assigned.